output_orthofinder_from_sf301 (PaulineGHG/aucomana): L-citrulline biosynthesis
Organism: an organism or community that the file does not name
5 reactions and 13 genes.

1. glutamate synthase (GLUTAMIN-RXN)
   L-glutamine + H2O => L-glutamate + ammonium  (cytosol)
   Genes: (ECIAI1_0488) or (ECIAI1_0034) or (ECIAI1_0651) or (ECIAI1_2559) or (ECIAI1_3360) or (ECIAI1_2888) or (ECIAI1_1536) or (ECIAI1_2095) or (ECIAI1_3361)

2. gamma-glutamate kinase (GLUTKIN-RXN)
   L-glutamate + ATP => γ-L-glutamyl 5-phosphate + ADP  (cytosol)
   Genes: ECIAI1_0281

3. gamma-glutamylphosphate reductase (GLUTSEMIALDEHYDROG-RXN)
   γ-L-glutamyl 5-phosphate + NADPH + H+ => NADP+ + L-glutamate-5-semialdehyde + phosphate  (cytosol)
   Genes: ECIAI1_0282

4. Ornithine--oxo-glutarate aminotransferase (ORNITHINE-GLU-AMINOTRANSFERASE-RXN)
   L-ornithine + 2-oxoglutarate <=> L-glutamate + L-glutamate-5-semialdehyde  (cytosol)
   Genes: ECIAI1_3220

5. ornithine carbamoyltransferase 1 (ORNCARBAMTRANSFER-RXN)
   L-ornithine + carbamoyl phosphate <=> H+ + L-citrulline + phosphate  (cytosol)
   Genes: ECIAI1_4485

Genes: ECIAI1_0488, ECIAI1_0034, ECIAI1_0651, ECIAI1_2559, ECIAI1_3360, ECIAI1_2888, ECIAI1_1536, ECIAI1_2095, ECIAI1_3361, ECIAI1_0281, ECIAI1_0282, ECIAI1_4485, ECIAI1_3220